One subsystem of bin9_IDBA_re-assembly_contigs.fa_assembly.RAST.mdl (vicru93/Community-scale-metabolic-modelling-in-AD), a genome-scale metabolic model of an organism or community that the file does not name: 3 reactions and 14 genes.
The model file names no subsystems; reactions are grouped by the subsystem or pathway that their identifiers have in BiGG, VMH, KEGG or MetaCyc, so a group may be only a fragment of its pathway.

1. Butanoyl-CoA:acetate CoA-transferase, EC 2.8.3.8
   Acetate + Butyryl-CoA → Acetyl-CoA + Butyrate  (cytosol)
   Genes: (bin9_IDBA_re-assembly_contigs.fa_assembly.RAST.CDS.1475 and bin9_IDBA_re-assembly_contigs.fa_assembly.RAST.CDS.1475_mRNA) or (bin9_IDBA_re-assembly_contigs.fa_assembly.RAST.CDS.1227_mRNA and bin9_IDBA_re-assembly_contigs.fa_assembly.RAST.CDS.1476 and bin9_IDBA_re-assembly_contigs.fa_assembly.RAST.CDS.1476_mRNA and bin9_IDBA_re-assembly_contigs.fa_assembly.RAST.CDS.1227) or (bin9_IDBA_re-assembly_contigs.fa_assembly.RAST.CDS.1228_mRNA and bin9_IDBA_re-assembly_contigs.fa_assembly.RAST.CDS.1228)

2. rxn02527, EC 1.1.1.-
   NADH + H+ + Butanal → NAD + n-Butanol  (cytosol)
   Genes: bin9_IDBA_re-assembly_contigs.fa_assembly.RAST.CDS.974_mRNA and bin9_IDBA_re-assembly_contigs.fa_assembly.RAST.CDS.974

3. Acetoacetate:CoA ligase (AMP-forming), EC 6.2.1.16
   ATP + CoA + Acetoacetate → PPi + AMP + H+ + Acetoacetyl-CoA  (cytosol)
   Genes: bin9_IDBA_re-assembly_contigs.fa_assembly.RAST.CDS.1570_mRNA and bin9_IDBA_re-assembly_contigs.fa_assembly.RAST.CDS.1570 and bin9_IDBA_re-assembly_contigs.fa_assembly.RAST.CDS.213_mRNA and bin9_IDBA_re-assembly_contigs.fa_assembly.RAST.CDS.213

Genes: bin9_IDBA_re-assembly_contigs.fa_assembly.RAST.CDS.1475, bin9_IDBA_re-assembly_contigs.fa_assembly.RAST.CDS.1475_mRNA, bin9_IDBA_re-assembly_contigs.fa_assembly.RAST.CDS.1227_mRNA, bin9_IDBA_re-assembly_contigs.fa_assembly.RAST.CDS.1476, bin9_IDBA_re-assembly_contigs.fa_assembly.RAST.CDS.1476_mRNA, bin9_IDBA_re-assembly_contigs.fa_assembly.RAST.CDS.1227, bin9_IDBA_re-assembly_contigs.fa_assembly.RAST.CDS.1228_mRNA, bin9_IDBA_re-assembly_contigs.fa_assembly.RAST.CDS.1228, bin9_IDBA_re-assembly_contigs.fa_assembly.RAST.CDS.974_mRNA, bin9_IDBA_re-assembly_contigs.fa_assembly.RAST.CDS.974, bin9_IDBA_re-assembly_contigs.fa_assembly.RAST.CDS.1570_mRNA, bin9_IDBA_re-assembly_contigs.fa_assembly.RAST.CDS.1570, bin9_IDBA_re-assembly_contigs.fa_assembly.RAST.CDS.213_mRNA, bin9_IDBA_re-assembly_contigs.fa_assembly.RAST.CDS.213

Subsystem: Butanoate metabolism